EMBL GEMs Clostridium butyricum KNU L09: Nucleotide Metabolism
Organism: Clostridium butyricum KNU L09
3 reactions and 3 genes.
The model file names no subsystems; reactions are grouped by the subsystem or pathway that their identifiers have in BiGG, VMH, KEGG or MetaCyc, so a group may be only a fragment of its pathway.

reaction | equation | compartment | EC | gene rule | PMID
ADK2: Adenylate kinase (Inorganic triphosphate) | AMP + Inorganic triphosphate <-> ADP + Diphosphate | cytosol | 2.7.4.3 | FF104_RS17035 [WP_002582627_1] | -
CMPDAi: CMP deaminase | CMP + H+ + H2O -> Ammonium + UMP | cytosol | 3.5.4.12 | FF104_RS15790 [WP_002582296_1] | -
CTPS1: CTP synthase  NH3 | ATP + Ammonium + UTP -> ADP + CTP + 2 H+ + Phosphate | cytosol | 6.3.4.2 | WP_002582307.1 | -